Organism: Saccharomyces cerevisiae S288C
Source: YMDB

## Reactions of these enzymes among the pathway's metabolites
1. PA(10:0/12:0) + Hydrogen Ion + Cytidine triphosphate => Pyrophosphate + CDP-DG(10:0/12:0); enzyme: Phosphatidate cytidylyltransferase (CDS1), Phosphatidate cytidylyltransferase, mitochondrial (TAM41)
2. CDP-DG(10:0/12:0) + Glycerol 3-phosphate => PGP(16:0/16:0) + Hydrogen Ion + Cytidine monophosphate; enzyme: CDP-diacylglycerol--glycerol-3-phosphate 3-phosphatidyltransferase (PGS1)
3. PGP(16:0/16:0) + water => phosphate + PG(16:0/16:0); enzyme: Phosphatidylglycerophosphatase GEP4, mitochondrial (GEP4)
4. PG(16:0/16:0) + CDP-DG(23:1(9Z)/27:1(9Z)) => Cytidine monophosphate + Hydrogen Ion + CL(10:0/12:0/23:1(9Z)/27:1(9Z)); enzyme: Cardiolipin synthase (CRD1)
5. CL(10:0/12:0/23:1(9Z)/27:1(9Z)) => 1-MLCL(0:0/10:0/12:0/23:1(9Z)); enzyme: Cld1p (N1P9W4)
6. 2-MLCL(10:0/12:0/23:1(9Z)/0:0) => CL(10:0/12:0/23:1(9Z)/27:1(9Z)); enzyme: Taz1p (N1NWI7)

## Proteins
Probable 1-acyl-sn-glycerol-3-phosphate acyltransferase (SLC1, YDL052C, P33333); Glycerol-3-phosphate O-acyltransferase 1 (GPT1, YBL011W, P32784); Glycerol-3-phosphate O-acyltransferase 2 (GPT2, YKR067W, P36148); Lysophospholipid acyltransferase (ALE1, YOR175C, Q08548); CDP-diacylglycerol--glycerol-3-phosphate 3-phosphatidyltransferase (PGS1, YCL004W, P25578); Phosphatidate cytidylyltransferase (CDS1, YBR029C, P38221); Cardiolipin synthase (CRD1, YDL142C, Q07560); Lipase 5 (TGL5, YOR081C, Q12043); Lipase 4 (TGL4, YKR089C, P36165); Phosphatidylglycerophosphatase GEP4, mitochondrial (GEP4, YHR100C, P38812); Taz1p (N1NWI7); Cld1p (N1P9W4); Mitochondrial distribution and morphology protein 35 (MDM35, YKL053C-A, O60200); Mitochondrial distribution and morphology protein 10 (MDM10, YAL010C, P18409); Maintenance of mitochondrial morphology protein 1 (MMM1, YLL006W, P41800); Mitochondrial distribution and morphology protein 34 (MDM34, YGL219C, P53083); Phosphatidate cytidylyltransferase, mitochondrial (TAM41, YGR046W, P53230); Protein UPS1, mitochondrial (UPS1, YLR193C, Q05776); Lysophosphatidic acid:oleoyl-CoA acyltransferase 1 (LOA1, YPR139C, Q06508); Mitochondrial distribution and morphology protein 12 (MDM12, YOL009C, Q92328)

## Metabolites
Coenzyme A; Glycerol 3-phosphate; Pyrophosphate; LPA(16:0/0:0); Cytidine triphosphate; Palmityl-CoA; Dihydroxyacetone phosphate; Cytidine monophosphate; NADPH; NADP; hexadec-2-enoyl-CoA; palmitoyl-CoA; hydron; water; phosphate; PA(16:0/16:1(9Z)); CL(10:0/12:0/23:1(9Z)/27:1(9Z)); 1-MLCL(0:0/10:0/12:0/23:1(9Z)); 2-MLCL(10:0/12:0/23:1(9Z)/0:0); CDP-DG(10:0/12:0); CDP-DG(23:1(9Z)/27:1(9Z)); PA(10:0/12:0); PGP(16:0/16:0); PG(16:0/16:0); Glycerone phosphate

Pathway: Cardiolipin Biosynthesis CL(10:0/12:0/23:1(9Z)/27:1(9Z)) (PW003991)